The Consensus Genome-Scale Metabolic Model of Yeast (hongzhonglu/digital_cell_course): Butanoate metabolism
Organism: Saccharomyces cerevisiae S288C
5 reactions and 5 genes.

reaction | equation | compartment | EC | gene rule | PMID
r_0095: acetaldehyde condensation | 2 acetaldehyde → (R)-acetoin | cytoplasm | 4.1.1.-, 4.1.1.1, 4.1.1.43, 4.1.1.74 | PDC6 or PDC1 or PDC5 | 12902239
r_4153: (R)-Acetoin:NAD+ oxidoreductase | H+ + NADH + diacetyl → (R)-acetoin + NAD | cytoplasm | 1.1.1.303 | BDH2 | -
r_4154: Probable diacetyl reductase [(R)-acetoin forming] 2 (EC 1.1.1.303) | NAD [nucleus] + (R)-acetoin [nucleus] ⇌ H+ [cytoplasm] + diacetyl [nucleus] + NADH [nucleus] | several | 1.1.1.303 | BDH2 | -
r_4396: Acetoacetate:CoA ligase (AMP-forming) | ATP + CoA + acetoacetate → acetoacetyl-CoA + AMP + diphosphate | cytoplasm | 6.2.1.16 | - | -
r_4763: meso-2,3-butanediol dehydrogenase | NAD + meso-2,3-butanediol ⇌ H+ + NADH + acetoin | cytoplasm | 1.1.1.- | BDH2 or BDH1 | -

Genes: PDC6, PDC1, PDC5, BDH2, BDH1